Path2Models BMID000000141161: Cyanoamino acid metabolism
Organism: Ehrlichia chaffeensis (strain Arkansas)
1 reaction and 1 gene.
The model assigns no subsystems; reactions are grouped by the KEGG pathway of their KEGG reaction, so a group may be only a fragment of its pathway. Arrows are two-way because the pipeline did not curate directions.

1. 5,10-Methylenetetrahydrofolate:glycine hydroxymethyltransferase (MNXR2619_i), EC 2.1.2.1
   (6R)-5,10-methylenetetrahydrofolate + H2O + glycine <=> L-serine + (6S)-5,6,7,8-tetrahydrofolate  (intracellular)
   Genes: ECH_0311
   KEGG R00945